Methane metabolism in Staphylococcus aureus subsp. aureus 6850
Subsystem of 1392476.3 (emmamglass/PATHGENN), a genome-scale metabolic model of Staphylococcus aureus subsp. aureus 6850. It holds 11 reactions and 11 genes.
The model file names no subsystems; reactions are grouped by the subsystem or pathway that their identifiers have in BiGG, VMH, KEGG or MetaCyc, so a group may be only a fragment of its pathway.
The model names genes by KEGG entries, such as elo:EC042_0392. These are probably homologs, not this organism's own genes.

- S-Formylglutathione + H2O <=> GSH + Formate + H+ in the cytosol. S-FORMYLGLUTATHIONE-HYDROLASE-RXN (EC 3.1.2.12), encoded by elo:EC042_0392.
- Formylmethanofuran + H2O <=> Methanofuran + Formate in the cytosol. rxn07849 (EC 1.2.99.5), encoded by mhi:Mhar_0798.
- Methanamine + L-Glutamate <=> N-Methyl-L-glutamate + NH3 in the cytosol. Methylamine:L-glutamate N-methyltransferase (EC 2.1.1.21), encoded by gah:GAH_01669.
- D-arabino-6-Phospho-hex-3-ulose <=> D-fructose-6-phosphate in the cytosol. D-Arabino-Hex-3-Ulose-6-Phosphate Isomerase (EC 5.3.1.27), encoded by saue:RSAU_000525.
- H2O + D-fructose-1,6-bisphosphate <=> Phosphate + D-fructose-6-phosphate in the cytosol. Fructose-1,6-Bisphosphatase, Putative / D-Fructose-1,6-Bisphosphate 1-Phosphohydrolase, Putative / Fbpase, Putative (EC 3.1.3.11), encoded by sue:SAOV_2560.
- ATP + D-fructose-6-phosphate <=> ADP + H+ + D-fructose-1,6-bisphosphate in the cytosol. Phosphofructokinase (EC 2.7.1.11), encoded by sah:SaurJH1_1789.
- Glycerone-phosphate + Glyceraldehyde3-phosphate <=> D-fructose-1,6-bisphosphate in the cytosol. Fructose-Bisphosphate Aldolase, Putative (EC 4.1.2.13), encoded by saue:RSAU_002447 or sau:SA1927.
- 7,8-didemethyl-8-hydroxy-5-deazariboflavin + lactyl-(2)-diphospho-(5')-guanosine => 10-[(2S,3S,4R)-5-{[(1S)-1-carboxylatoethyl phosphonato]oxy}-2,3,4-trihydroxypentyl]-8-hydroxy- 2,4-dioxo-2H,3H,4H,10H-pyrimido[4,5-b]quinolin-3-ide + H+ + GMP in the cytosol. (2S)-Lactyl-2-Diphospho-5'-Guanosine:7,8-Didemethyl-8-Hydroxy-5-Deazariboflavin Lactylphosphotransferase (EC 2.7.8.28), encoded by msi:Msm_0974.
- 10-[(2S,3S,4R)-5-{[(1S)-1-carboxylatoethyl phosphonato]oxy}-2,3,4-trihydroxypentyl]-8-hydroxy- 2,4-dioxo-2H,3H,4H,10H-pyrimido[4,5-b]quinolin-3-ide + L-Glutamate + GTP => Coenzyme F420-1 + Phosphate + GDP + H+ in the cytosol. L-glutamate:coenzyme F420-0 ligase (GDP-forming) (EC 6.3.2.31), encoded by sauo:BV401_19200.
- Coenzyme F420-1 + L-Glutamate + GTP => Coenzyme F420 + Phosphate + GDP + H+ in the cytosol. L-glutamate:coenzyme F420-1 ligase (GDP-forming) (EC 6.3.2.34), encoded by sauo:BV401_19200.
- H4MPT + L-Serine <=> 5,10-Methylenetetrahydromethanopterin + H2O + Glycine in the cytosol. 5,10-methylenetetrahydromethanopterin:glycine hydroxymethyltransferase (EC 2.1.2.-, 2.1.2.1), encoded by sau:SA1915.